Model Exported from COBRA Toolbox (ashi198/GSMM_internship): Urea cycle
Organism: an organism or community that the file does not name
7 reactions and 12 genes.

reaction | equation | compartment | EC | gene rule | PMID
ACGS: N-acetylglutamate synthase | Acetyl-CoA + L-glutamate -> N-acetyl-L-glutamate(2-) + CoA + H+ | cytoplasm | 2.3.1.1 | fig|6666666.1014822.peg.2347 or fig|6666666.1014822.peg.91 or fig|6666666.1014822.peg.3197 or fig|6666666.1014822.peg.933 | -
ACODAr: Acetylornithine deacetylase, reversible | N(2)-acetyl-L-ornithine + H2O <-> Acetate + Ornithine | cytoplasm | - | fig|6666666.1014822.peg.2040 | -
GLYAMDTRc: Glycine Amidinotransferase, Cytosolic | L-arginine + Glycine <-> guanidinoacetic acid + Ornithine | cytoplasm | 2.1.4.1 | fig|6666666.1014822.peg.3325 | -
OCBT: ornithine carbamoyltransferase | Carbamoyl phosphate + Ornithine <-> L-citrulline + H+ + phosphate | cytoplasm | 2.1.3.3 | fig|6666666.1014822.peg.50 or fig|6666666.1014822.peg.764 or fig|6666666.1014822.peg.232 | -
ORNDC: Ornithine Decarboxylase | H+ + Ornithine -> CO2 + Putrescine | cytoplasm | 4.1.1.17 | fig|6666666.1014822.peg.3095 or fig|6666666.1014822.peg.3094 | -
AGPR: N-acetyl-g-glutamyl-phosphate reductase | 2-acetamido-5-oxopentanoate + NADP+ + phosphate <-> N-acetyl-L-gamma-glutamyl phosphate(3-) + H+ + NADPH | cytoplasm | 1.2.1.38 | fig|6666666.1014822.peg.88 | -
G5SADs: L-Glutamate 5-Semialdehyde Dehydratase (Spontaneous) | L-Glutamate 5-semialdehyde -> 1-Pyrroline-5-carboxylate + H2O + H+ | cytoplasm | - | - | -